Oxidative Phosphorylation in Dinoroseobacter shibae DFL 12 = DSM 16493
Subsystem of KBase model GCF_000018145.1, a genome-scale metabolic model of Dinoroseobacter shibae DFL 12 = DSM 16493. It holds 15 reactions and 26 genes.
The model file names no subsystems; reactions are grouped by the subsystem or pathway that their identifiers have in BiGG, VMH, KEGG or MetaCyc, so a group may be only a fragment of its pathway.

reaction | equation | compartment | EC | gene rule | PMID
rxn10118_c0: hydrogenase (ubiquinone-8: 2 protons) | 2 H+ [cytosol] + H2 [cytosol] + Ubiquinone-8 [cytosol] -> 2 H+ [extracellular space] + Ubiquinol-8 [cytosol] | several | 1.18.99.1 | DSHI_RS13645 | -
rxn10126_c0: succinate dehyrdogenase | FADH2 + Ubiquinone-8 -> FAD + H+ + Ubiquinol-8 | cytosol | - | (DSHI_RS14540 and DSHI_RS14520) or DSHI_RS14550 or DSHI_RS14545 | -
rxn10125_c0: NAD(P) transhydrogenase | NADH [cytosol] + NADP [cytosol] + 2 H+ [extracellular space] <-> NAD [cytosol] + NADPH [cytosol] + 2 H+ [cytosol] | several | 1.6.1.1 | DSHI_RS06295 and DSHI_RS06290 | -
rxn08792_c0: lactate oxidation | L-Lactate + Ubiquinone-8 -> Pyruvate + Ubiquinol-8 | cytosol | 1.1.2.3 | DSHI_RS04845 and DSHI_RS12630 | -
rxn10120_c0: Nitrate reductase (Ubiquinol-8) | 2 H+ [cytosol] + Nitrate [cytosol] + Ubiquinol-8 [cytosol] -> H2O [cytosol] + 2 H+ [extracellular space] + Nitrite [cytosol] + Ubiquinone-8 [cytosol] | several | 1.7.99.4 | DSHI_RS08495 or DSHI_RS16045 or (DSHI_RS16025 and DSHI_RS16040 and DSHI_RS16035 and DSHI_RS16030) | -
rxn10121_c0: Nitrate reductase (Menaquinol-8) | 2 H+ [cytosol] + Nitrate [cytosol] + Menaquinol 8 [cytosol] <-> H2O [cytosol] + 2 H+ [extracellular space] + Nitrite [cytosol] + Menaquinone 8 [cytosol] | several | - | DSHI_RS08485 or DSHI_RS08495 or DSHI_RS16045 | -
rxn09313_c0: Trimethylamine N-oxide reductase (menaquinol 8) | H+ + (CH3)3NO + Menaquinol 8 <-> H2O + (CH3)3N + Menaquinone 8 | cytosol | - | DSHI_RS06310 and DSHI_RS06315 and DSHI_RS06305 | -
rxn09315_c0: Trimethylamine N-oxide reductase (demethylmenaquinol 8) | H+ + (CH3)3NO + 2-Demethylmenaquinol 8 <-> H2O + (CH3)3N + 2-Demethylmenaquinone 8 | cytosol | - | DSHI_RS06310 and DSHI_RS06315 and DSHI_RS06305 | -
rxn08976_c0: quinone reductase | NADH + H+ + 2-Demethylmenaquinone 8 -> NAD + 2-Demethylmenaquinol 8 | cytosol | 1.6.5.2, 1.6.5.3 | DSHI_RS05105 | -
rxn08356_c0: Dimethyl sulfoxide reductase (Demethylmenaquinol 8) | DMSO + 2-Demethylmenaquinol 8 <-> H2O + Methyl sulfide + 2-Demethylmenaquinone 8 | cytosol | - | DSHI_RS06315 and DSHI_RS06310 and DSHI_RS06305 | -
rxn08354_c0: Dimethyl sulfoxide reductase (Menaquinol 8) | DMSO + Menaquinol 8 <-> H2O + Methyl sulfide + Menaquinone 8 | cytosol | - | DSHI_RS06310 and DSHI_RS06315 and DSHI_RS06305 | -
rxn08971_c0: NADH dehydrogenase (menaquinone-8 & 0 protons) | NADH + H+ + Menaquinone 8 -> NAD + Menaquinol 8 | cytosol | 1.6.5.3 | DSHI_RS05105 | -
rxn10806_c0: cytochrome oxidase bd (menaquinol-8: 2 protons) | 0.5 O2 [cytosol] + 2 H+ [cytosol] + Menaquinol 8 [cytosol] -> H2O [cytosol] + 2 H+ [extracellular space] + Menaquinone 8 [cytosol] | several | - | DSHI_RS16610 or DSHI_RS13645 or (DSHI_RS20305 and DSHI_RS18980 and DSHI_RS16615) or DSHI_RS13650 or DSHI_RS14550 | -
rxn08557_c0: glycerol-3-phosphate dehydrogenase (menaquinone-8) | Glycerol-3-phosphate + Menaquinone 8 -> Glycerone-phosphate + Menaquinol 8 | cytosol | 1.1.99.5 | DSHI_RS03225 | -
rxn08793_c0: L-Lactate dehydrogenase (menaquinone) | L-Lactate + Menaquinone 8 -> Pyruvate + Menaquinol 8 | cytosol | 1.1.2.3 | DSHI_RS12630 and DSHI_RS04845 | -